Butanoate metabolism in Rubeoparvulum massiliense
Subsystem of 1631346.7 (emmamglass/ProbioticsAndWomensHealth), a genome-scale metabolic model of Rubeoparvulum massiliense. It holds 3 reactions and 2 genes.
The model file names no subsystems; reactions are grouped by the subsystem or pathway that their identifiers have in BiGG, VMH, KEGG or MetaCyc, so a group may be only a fragment of its pathway.
The model names genes by KEGG entries, such as cbi:CLJ_B1524. These are probably homologs, not this organism's own genes.

1. rxn02527, EC 1.1.1.-
   Butanal + NADH + H+ <-> n-Butanol + NAD  (cytosol)
   Genes: cbi:CLJ_B1524

2. ENZRXN-201-RXN, EC 1.1.1.-
   NADPH + H+ + Butanal <-> NADP + n-Butanol  (cytosol)
   Genes: cbi:CLJ_B1524

3. Butanoyl-Coa:Phosphate Butanoyltransferase, EC 2.3.1.19
   Phosphate + Butyryl-CoA <-> Butanoylphosphate + CoA  (cytosol)
   Genes: gjf:M493_12350